A KEGG organism pathway
Organism: Helicobacter pylori SouthAfrica7 (Prokaryotes > Bacteria > Campylobacterota > Helicobacter)
Projected from a reference pathway through KEGG orthologs, so not all of it need apply to this organism.

Reaction sequence 1:
1. L-Serine <=> O-Acetyl-L-serine. L-Serine + Acetyl-CoA <=> O-Acetyl-L-serine + CoA (R00586, EC 2.3.1.30). Catalysed by serine O-acetyltransferase: HPSA_06615.
2. O-Acetyl-L-serine + Hydrogen sulfide => L-Cysteine. O-Acetyl-L-serine + Hydrogen sulfide <=> L-Cysteine + Acetate (R00897, EC 2.5.1.47). Catalysed by cysteine synthase: HPSA_00550.

Reaction sequence 2 (genes listed for only part of it):
1. L-Aspartate => 4-Phospho-L-aspartate. ATP + L-Aspartate <=> ADP + 4-Phospho-L-aspartate (R00480, EC 2.7.2.4). Catalysed by aspartate kinase: HPSA_06035.
2. 4-Phospho-L-aspartate => L-Aspartate 4-semialdehyde. L-Aspartate 4-semialdehyde + Orthophosphate + NADP+ <=> 4-Phospho-L-aspartate + NADPH + H+ (R02291, EC 1.2.1.11). Catalysed by aspartate-semialdehyde dehydrogenase: HPSA_05835.
3. L-Aspartate 4-semialdehyde <=> L-Homoserine. L-Homoserine + NAD+ <=> L-Aspartate 4-semialdehyde + NADH + H+ (R01773, EC 1.1.1.3). Catalysed by homoserine dehydrogenase: HPSA_03975. Alternatively: L-Homoserine + NADP+ <=> L-Aspartate 4-semialdehyde + NADPH + H+ (R01775, EC 1.1.1.3). Catalysed by homoserine dehydrogenase: HPSA_03975.
4. L-Homoserine <=> O-Succinyl-L-homoserine. Reaction R01777. No gene is listed for this step.
5. O-Succinyl-L-homoserine => L-Cystathionine. Reaction R03260. No gene is listed for this step.
6. From the product of step 3: L-Homoserine => O-Phospho-L-homoserine. ATP + L-Homoserine <=> ADP + O-Phospho-L-homoserine (R01771, EC 2.7.1.39). Catalysed by homoserine kinase: HPSA_02005.
7. O-Phospho-L-homoserine => L-Cystathionine. Reaction R13363. No gene is listed for this step.
8. L-Cystathionine => L-Homocysteine. L-Cystathionine + H2O <=> L-Homocysteine + Ammonia + Pyruvate (R01286, EC 4.4.1.13). Catalysed by cysteine-S-conjugate beta-lyase: HPSA_00545.
9. L-Homocysteine => L-Methionine. Reaction R00946 or R04405. No gene is listed for this step.

Reaction sequence 3 (genes listed for only part of it):
1. L-Methionine => S-Adenosyl-L-methionine. Orthophosphate + Diphosphate + S-Adenosyl-L-methionine <=> ATP + L-Methionine + H2O (R00177, EC 2.5.1.6). Catalysed by S-adenosylmethionine synthetase: HPSA_00990.
2. S-Adenosyl-L-methionine => S-Adenosyl-L-homocysteine. S-Adenosyl-L-methionine + DNA cytosine <=> S-Adenosyl-L-homocysteine + 5-Methylcytosine in DNA (R04858, EC 2.1.1.37). Catalysed by DNA (cytosine-5)-methyltransferase 1: HPSA_00250, HPSA_02320, HPSA_05460, HPSA_07860, HPSA_07865.
3. S-Adenosyl-L-homocysteine => L-Homocysteine. Reaction R00192. No gene is listed for this step.
4. L-Serine + L-Homocysteine => L-Cystathionine. Reaction R01290. No gene is listed for this step.

Further reactions:
S-Adenosylmethioninamine => 5'-Methylthioadenosine. S-Adenosylmethioninamine + Putrescine <=> 5'-Methylthioadenosine + Spermidine (R01920, EC 2.5.1.16). Catalysed by spermidine synthase: speE (HPSA_04040).
5'-Methylthioadenosine => 5-Methylthio-D-ribose. 5'-Methylthioadenosine + H2O <=> Adenine + 5-Methylthio-D-ribose (R01401, EC 3.2.2.9). Catalysed by adenosylhomocysteine/aminodeoxyfutalosine nucleosidase: HPSA_00460.
S-Adenosyl-L-homocysteine => S-Ribosyl-L-homocysteine. S-Adenosyl-L-homocysteine + H2O <=> S-Ribosyl-L-homocysteine + Adenine (R00194, EC 3.2.2.9). Catalysed by adenosylhomocysteine/aminodeoxyfutalosine nucleosidase: HPSA_00460.
S-Ribosyl-L-homocysteine => L-Homocysteine. S-Ribosyl-L-homocysteine <=> (S)-4,5-Dihydroxypentane-2,3-dione + L-Homocysteine (R01291, EC 4.4.1.21). Catalysed by S-ribosylhomocysteine lyase: HPSA_00540.
2-Oxobutanoate <=> (S)-2-Aminobutanoate. (S)-2-Aminobutanoate + 2-Oxoglutarate <=> 2-Oxobutanoate + L-Glutamate (R10991, EC 2.6.1.42). Catalysed by branched-chain amino acid aminotransferase: HPSA_06965.
L-Cysteine <=> Pyruvate. L-Cysteine + H2O <=> Hydrogen sulfide + Pyruvate + Ammonia (R00782, EC 4.4.1.13). Catalysed by cysteine-S-conjugate beta-lyase: HPSA_00545.
3-Sulfino-L-alanine => 3-Sulfinylpyruvate. 3-Sulfino-L-alanine + 2-Oxoglutarate <=> 3-Sulfinylpyruvate + L-Glutamate (R02619, EC 2.6.1.1). Catalysed by aspartate aminotransferase: HPSA_03195.
L-Cysteine <=> Mercaptopyruvate. L-Cysteine + 2-Oxoglutarate <=> Mercaptopyruvate + Glutamate (R00896, EC 2.6.1.1). Catalysed by aspartate aminotransferase: HPSA_03195.
L-Cysteate <=> 3-Sulfopyruvate. L-Cysteate + 2-Oxoglutarate <=> 3-Sulfopyruvate + L-Glutamate (R02433, EC 2.6.1.1). Catalysed by aspartate aminotransferase: HPSA_03195.
L-Cystine => Thiocysteine. L-Cystine + H2O <=> Pyruvate + Ammonia + Thiocysteine (R02408, EC 4.4.1.13). Catalysed by cysteine-S-conjugate beta-lyase: HPSA_00545.
L-Serine => Dehydroalanine. L-Serine <=> Dehydroalanine + H2O (R00590, EC 4.3.1.17). Catalysed by L-serine dehydratase: HPSA_00665.
3-Phosphonooxypyruvate <=> 3-Phospho-D-glycerate. 3-Phospho-D-glycerate + NAD+ <=> 3-Phosphonooxypyruvate + NADH + H+ (R01513, EC 1.1.1.95). Catalysed by D-3-phosphoglycerate dehydrogenase / 2-oxoglutarate reductase: HPSA_05110.
O-Phospho-L-serine => L-Cysteine. O-Phospho-L-serine + Hydrogen sulfide <=> L-Cysteine + Orthophosphate (R07274, EC 2.5.1.47). Catalysed by cysteine synthase: HPSA_00550.

Name of this pathway: Cysteine and methionine metabolism - Helicobacter pylori SouthAfrica7
KEGG pathway hes00270
Class: Metabolism > Amino acid metabolism

Modules complete in this genome:
Cysteine biosynthesis, serine => cysteine (M00021)
